One subsystem of AGORA2 Salmonella enterica subsp enterica serovar Enteritidis str 639672 50, a genome-scale metabolic model of Salmonella enterica subsp enterica serovar Enteritidis str 639672 50, version 2.01: 9 reactions and 8 genes.

1. Ferrochelatase, Cytosol
   Fe2+ + Protoporphyrin → 2 H+ + Protoheme  (cytosol)
   Genes: SEEE7250_RS31865

2. Heme O synthase, EC 2.5.1.-
   Farnesyl diphosphate + H2O + Protoheme → Heme O + Diphosphate  (cytosol)
   Genes: SEEE7250_RS32100

3. glutamate-1-semialdehyde aminotransferase, EC 5.4.3.8
   L-Glutamate 1-semialdehyde ⇌ 5-Amino-4-oxopentanoate  (cytosol)
   Genes: SEEE7250_RS27065

4. Porphobilinogen Synthase, EC 4.2.1.24
   2 5-Amino-4-oxopentanoate → 2 H2O + H+ + Porphobilinogen  (cytosol)
   Genes: SEEE7250_RS32440

5. Hydroxymethylbilane Synthase, EC 2.5.1.61, 4.3.1.8
   H2O + 4 Porphobilinogen → Hydroxymethylbilane + 4 Ammonium  (cytosol)
   Genes: SEEE7250_RS37550

6. Uroporphyrinogen-Iii Synthase, EC 4.2.1.75
   Hydroxymethylbilane → H2O + Uroporphyrinogen III  (cytosol)
   Genes: SEEE7250_RS37555

7. Uroporphyrinogen Decarboxylase (Uroporphyrinogen Iii), EC 4.1.1.37
   4 H+ + Uroporphyrinogen III → 4 CO2 + Coproporphyrinogen III  (cytosol)
   Genes: SEEE7250_RS43880

8. Coproporphyrinogen Oxidase (O2 Required), EC 1.3.3.3
   Coproporphyrinogen III + 2 H+ + O2 → 2 CO2 + 2 H2O + Protoporphyrinogen IX  (cytosol)
   Genes: SEEE7250_RS29350

9. uroporphyrinogen decarboxylase (uroporphyrinogen I), EC 4.1.1.37
   UroporphyrinogenI + 4 H+ → 4 CO2 + Coproporphyrinogen I  (cytosol)
   Genes: SEEE7250_RS43880

Subsystem: Heme synthesis